Transport, Inner Membrane in Desulfomonile tiedjei DSM 6799
Subsystem of KBase model GCF_000266945.1, a genome-scale metabolic model of Desulfomonile tiedjei DSM 6799. It holds 31 reactions and 102 genes.
The model file names no subsystems; reactions are grouped by the subsystem or pathway that their identifiers have in BiGG, VMH, KEGG or MetaCyc, so a group may be only a fragment of its pathway.

reaction | equation | compartment | EC | gene rule | PMID
rxn10147_c0: Cob(1)alamin transport via ABC system | H2O [cytosol] + ATP [cytosol] + Cbl [extracellular space] → ADP [cytosol] + Phosphate [cytosol] + H+ [cytosol] + Cbl [cytosol] | several | 3.6.3.33 | DESTI_RS27115 and DESTI_RS27110 and DESTI_RS16710 | -
rxn05569_c0: D-glucosamine transport via PEP:Pyr PTS | Phosphoenolpyruvate [cytosol] + GLUM [extracellular space] ⇌ Pyruvate [cytosol] + D-Glucosamine phosphate [cytosol] | several | - | DESTI_RS20055 | -
rxn05560_c0: D-fructose transport via PEP:Pyr PTS | Phosphoenolpyruvate [cytosol] + D-Fructose [extracellular space] ⇌ Pyruvate [cytosol] + D-fructose-1-phosphate [cytosol] | several | - | DESTI_RS20055 | -
rxn05617_c0: mannitol transport via PEP:Pyr PTS | Phosphoenolpyruvate [cytosol] + D-Mannitol [extracellular space] ⇌ Pyruvate [cytosol] + D-mannitol-1-phosphate [cytosol] | several | - | DESTI_RS20055 | -
rxn05607_c0: maltose transport via PEP:Pyr PTS | Phosphoenolpyruvate [cytosol] + Maltose [extracellular space] ⇌ Pyruvate [cytosol] + maltose-6-phosphate [cytosol] | several | - | DESTI_RS20055 | -
rxn05655_c0: sucrose transport via PEP:Pyr PTS | Phosphoenolpyruvate [cytosol] + Sucrose [extracellular space] ⇌ Pyruvate [cytosol] + 6-Phosphosucrose [cytosol] | several | - | DESTI_RS20055 | -
rxn05567_c0: Galactitol transport via PEP:Pyr PTS | Phosphoenolpyruvate [cytosol] + Dulcose [extracellular space] ⇌ Pyruvate [cytosol] + Galactitol 1-phosphate [cytosol] | several | - | DESTI_RS20055 | -
rxn05485_c0: N-Acetyl-D-glucosamine transport via PEP:Pyr PTS | Phosphoenolpyruvate [cytosol] + N-Acetyl-D-glucosamine [extracellular space] ⇌ Pyruvate [cytosol] + N-Acetyl-D-glucosamine 6-phosphate [cytosol] | several | - | DESTI_RS20055 | -
rxn05501_c0: arbutin transport via PEP:Pyr PTS | Phosphoenolpyruvate [cytosol] + Ursin [extracellular space] ⇌ Pyruvate [cytosol] + Arbutin-6P [cytosol] | several | - | DESTI_RS20055 | -
rxn10184_c0: D-sorbitol transport via PEP:Pyr PTS | Phosphoenolpyruvate [cytosol] + Sorbitol [extracellular space] ⇌ Pyruvate [cytosol] + Sorbitol 6-phosphate [cytosol] | several | - | DESTI_RS20055 | -
rxn05610_c0: D-mannose transport via PEP:Pyr PTS | Phosphoenolpyruvate [cytosol] + D-Mannose [extracellular space] ⇌ Pyruvate [cytosol] + D-mannose-6-phosphate [cytosol] | several | - | DESTI_RS20065 or (DESTI_RS05705 and DESTI_RS20055) | -
rxn05226_c0: D-glucose transport via PEP:Pyr PTS | D-Glucose [extracellular space] + Phosphoenolpyruvate [cytosol] ⇌ Pyruvate [cytosol] + D-glucose-6-phosphate [cytosol] | several | - | DESTI_RS20055 | -
rxn02005_c0: trehalose transport via PEP:Pyr PTS | Phosphoenolpyruvate [cytosol] + TRHL [extracellular space] ⇌ Pyruvate [cytosol] + Trehalose 6-phosphate [cytosol] | several | - | DESTI_RS20055 | -
rxn05161_c0: nonpolar-amino-acid-transporting ATPase | H2O [cytosol] + ATP [cytosol] + L-Leucine [extracellular space] → ADP [cytosol] + Phosphate [cytosol] + H+ [cytosol] + L-Leucine [cytosol] | several | 3.6.3.22 | (DESTI_RS10000 and DESTI_RS18355 and DESTI_RS14380 and DESTI_RS02190 and DESTI_RS21505 and DESTI_RS27550 and DESTI_RS04215 and DESTI_RS10785 and DESTI_RS26615 and DESTI_RS21000 and DESTI_RS09965 and DESTI_RS04520 and DESTI_RS20245 and DESTI_RS06830 and DESTI_RS15760 and DESTI_RS20455 and DESTI_RS15165 and DESTI_RS23065) or (DESTI_RS23045 and DESTI_RS15780 and DESTI_RS23075 and DESTI_RS04540 and DESTI_RS21495 and DESTI_RS10780 and DESTI_RS04205 and DESTI_RS21840 and DESTI_RS24975 and DESTI_RS27630 and DESTI_RS04065 and DESTI_RS27530) or (DESTI_RS15770 and DESTI_RS10795 and DESTI_RS20445 and DESTI_RS04530 and DESTI_RS06810 and DESTI_RS18375 and DESTI_RS09975 and DESTI_RS10010 and DESTI_RS04200 and DESTI_RS20990 and DESTI_RS20230 and DESTI_RS27540 and DESTI_RS15155 and DESTI_RS14390 and DESTI_RS21485 and DESTI_RS26620) or (DESTI_RS04525 and DESTI_RS20995 and DESTI_RS06825 and DESTI_RS21500 and DESTI_RS23060 and DESTI_RS02180 and DESTI_RS10790 and DESTI_RS26610 and DESTI_RS04210 and DESTI_RS15160 and DESTI_RS20450 and DESTI_RS09970 and DESTI_RS10005 and DESTI_RS18360 and DESTI_RS20250 and DESTI_RS27545 and DESTI_RS14405 and DESTI_RS15765 and DESTI_RS02185) or (DESTI_RS20235 and DESTI_RS02175 and DESTI_RS18380 and DESTI_RS15775 and DESTI_RS04530 and DESTI_RS26625 and DESTI_RS04195 and DESTI_RS14395 and DESTI_RS20985 and DESTI_RS06815 and DESTI_RS27535 and DESTI_RS10015 and DESTI_RS21490 and DESTI_RS15150 and DESTI_RS23080 and DESTI_RS10800 and DESTI_RS09980 and DESTI_RS04535) | -
rxn05552_c0: ethanesulfonate transport via ABC system | H2O [cytosol] + ATP [cytosol] + ethanesulfonate [extracellular space] → ADP [cytosol] + Phosphate [cytosol] + H+ [cytosol] + ethanesulfonate [cytosol] | several | - | DESTI_RS26495 and DESTI_RS25735 | -
rxn05172_c0: ATP phosphohydrolase (taurine-importing) | H2O [cytosol] + ATP [cytosol] + Taurine [extracellular space] → ADP [cytosol] + Phosphate [cytosol] + H+ [cytosol] + Taurine [cytosol] | several | 3.6.3.36, 3.A.1.17.- | (DESTI_RS26495 and DESTI_RS25735) or DESTI_RS14185 | -
rxn05175_c0: spermidine transport via ABC system | H2O [cytosol] + ATP [cytosol] + Spermidine [extracellular space] → ADP [cytosol] + Phosphate [cytosol] + H+ [cytosol] + Spermidine [cytosol] | several | 3.6.3.31 | DESTI_RS22360 | -
rxn05163_c0: putrescine transport via ABC system | H2O [cytosol] + ATP [cytosol] + Putrescine [extracellular space] → ADP [cytosol] + Phosphate [cytosol] + H+ [cytosol] + Putrescine [cytosol] | several | 3.6.3.31 | DESTI_RS22360 | -
rxn05608_c0: ATP phosphohydrolase (disaccharide-importing) | H2O [cytosol] + ATP [cytosol] + Amylotriose [extracellular space] → ADP [cytosol] + Phosphate [cytosol] + H+ [cytosol] + Amylotriose [cytosol] | several | 3.6.3.18 | DESTI_RS06385 and DESTI_RS06380 and DESTI_RS06390 | -
rxn05170_c0: Maltose-ABC transport | H2O [cytosol] + ATP [cytosol] + Maltose [extracellular space] → ADP [cytosol] + Phosphate [cytosol] + H+ [cytosol] + Maltose [cytosol] | several | 3.6.3.18, 3.6.3.19, 3.A.1.1.- | DESTI_RS06380 and DESTI_RS06385 and DESTI_RS06390 | -
rxn05484_c0: acetoacetate transport via proton symport | H+ [extracellular space] + Acetoacetate [extracellular space] ⇌ H+ [cytosol] + Acetoacetate [cytosol] | several | - | DESTI_RS27420 | -
rxn05683_c0: Butyrate transport via proton symport, reversible | H+ [extracellular space] + Butyrate [extracellular space] ⇌ H+ [cytosol] + Butyrate [cytosol] | several | - | DESTI_RS27420 | -
rxn05594_c0: Isethionate transport via ABC system | H2O [cytosol] + ATP [cytosol] + Isethionate [extracellular space] → ADP [cytosol] + Phosphate [cytosol] + H+ [cytosol] + Isethionate [cytosol] | several | - | DESTI_RS26495 and DESTI_RS25735 | -
rxn05512_c0: butanesulfonate transport via ABC system | H2O [cytosol] + ATP [cytosol] + butanesulfonate [extracellular space] → ADP [cytosol] + Phosphate [cytosol] + H+ [cytosol] + butanesulfonate [cytosol] | several | - | DESTI_RS26495 and DESTI_RS25735 | -
rxn05618_c0: manganese transport in via proton symport | Mn2+ [extracellular space] + H+ [extracellular space] → Mn2+ [cytosol] + H+ [cytosol] | several | 2.A.55.-.- | DESTI_RS09645 and DESTI_RS12985 | -
rxn05160_c0: monosaccharide-transporting ATPase | H2O [cytosol] + ATP [cytosol] + D-Ribose [extracellular space] → ADP [cytosol] + Phosphate [cytosol] + H+ [cytosol] + D-Ribose [cytosol] | several | 3.6.3.17 | DESTI_RS03165 and DESTI_RS10660 and DESTI_RS10655 and DESTI_RS03170 | -
rxn05656_c0: sulfoacetate transport via ABC system | H2O [cytosol] + ATP [cytosol] + Sulfoacetate [extracellular space] → ADP [cytosol] + Phosphate [cytosol] + H+ [cytosol] + Sulfoacetate [cytosol] | several | - | DESTI_RS26495 and DESTI_RS25735 | -
rxn10174_c0: maltohexaose transport via ABC system | H2O [cytosol] + ATP [cytosol] + Maltohexaose [extracellular space] → ADP [cytosol] + Phosphate [cytosol] + H+ [cytosol] + Maltohexaose [cytosol] | several | - | DESTI_RS06385 or DESTI_RS06380 or DESTI_RS06390 | -
rxn05179_c0: nonpolar-amino-acid-transporting ATPase | H2O [cytosol] + ATP [cytosol] + L-Isoleucine [extracellular space] → ADP [cytosol] + Phosphate [cytosol] + H+ [cytosol] + L-Isoleucine [cytosol] | several | 3.6.3.22 | (DESTI_RS10000 and DESTI_RS18355 and DESTI_RS14380 and DESTI_RS02190 and DESTI_RS21505 and DESTI_RS27550 and DESTI_RS04215 and DESTI_RS10785 and DESTI_RS26615 and DESTI_RS21000 and DESTI_RS09965 and DESTI_RS04520 and DESTI_RS20245 and DESTI_RS06830 and DESTI_RS15760 and DESTI_RS20455 and DESTI_RS15165 and DESTI_RS23065) or (DESTI_RS23045 and DESTI_RS04065 and DESTI_RS15780 and DESTI_RS23075 and DESTI_RS04540 and DESTI_RS10780 and DESTI_RS24975 and DESTI_RS21840 and DESTI_RS27630 and DESTI_RS04205 and DESTI_RS21495 and DESTI_RS27530) or (DESTI_RS15770 and DESTI_RS10795 and DESTI_RS27540 and DESTI_RS20445 and DESTI_RS04530 and DESTI_RS06810 and DESTI_RS18375 and DESTI_RS09975 and DESTI_RS10010 and DESTI_RS04200 and DESTI_RS20990 and DESTI_RS20230 and DESTI_RS14390 and DESTI_RS15155 and DESTI_RS21485 and DESTI_RS26620) or (DESTI_RS04525 and DESTI_RS20995 and DESTI_RS06825 and DESTI_RS21500 and DESTI_RS23060 and DESTI_RS02180 and DESTI_RS10790 and DESTI_RS26610 and DESTI_RS27545 and DESTI_RS15160 and DESTI_RS20450 and DESTI_RS09970 and DESTI_RS04210 and DESTI_RS14405 and DESTI_RS20250 and DESTI_RS10005 and DESTI_RS18360 and DESTI_RS15765 and DESTI_RS02185) or (DESTI_RS20235 and DESTI_RS02175 and DESTI_RS18380 and DESTI_RS15775 and DESTI_RS04530 and DESTI_RS26625 and DESTI_RS04195 and DESTI_RS14395 and DESTI_RS20985 and DESTI_RS06815 and DESTI_RS27535 and DESTI_RS10015 and DESTI_RS21490 and DESTI_RS15150 and DESTI_RS23080 and DESTI_RS10800 and DESTI_RS09980 and DESTI_RS04535) | -
rxn05621_c0: methanesulfonate transport via ABC system | H2O [cytosol] + ATP [cytosol] + methanesulfonate [extracellular space] → ADP [cytosol] + Phosphate [cytosol] + H+ [cytosol] + methanesulfonate [cytosol] | several | - | DESTI_RS26495 and DESTI_RS25735 | -
rxn05168_c0: nonpolar-amino-acid-transporting ATPase | H2O [cytosol] + ATP [cytosol] + L-Valine [extracellular space] → ADP [cytosol] + Phosphate [cytosol] + H+ [cytosol] + L-Valine [cytosol] | several | 3.6.3.22 | (DESTI_RS10000 and DESTI_RS18355 and DESTI_RS14380 and DESTI_RS02190 and DESTI_RS21505 and DESTI_RS27550 and DESTI_RS04215 and DESTI_RS10785 and DESTI_RS26615 and DESTI_RS21000 and DESTI_RS09965 and DESTI_RS04520 and DESTI_RS20245 and DESTI_RS06830 and DESTI_RS15760 and DESTI_RS20455 and DESTI_RS15165 and DESTI_RS23065) or (DESTI_RS23045 and DESTI_RS15780 and DESTI_RS23075 and DESTI_RS04540 and DESTI_RS21495 and DESTI_RS10780 and DESTI_RS04205 and DESTI_RS21840 and DESTI_RS27630 and DESTI_RS24975 and DESTI_RS04065 and DESTI_RS27530) or (DESTI_RS15770 and DESTI_RS10795 and DESTI_RS27540 and DESTI_RS20445 and DESTI_RS04530 and DESTI_RS06810 and DESTI_RS18375 and DESTI_RS09975 and DESTI_RS10010 and DESTI_RS04200 and DESTI_RS20990 and DESTI_RS20230 and DESTI_RS14390 and DESTI_RS15155 and DESTI_RS21485 and DESTI_RS26620) or (DESTI_RS04525 and DESTI_RS09970 and DESTI_RS20995 and DESTI_RS06825 and DESTI_RS21500 and DESTI_RS23060 and DESTI_RS02180 and DESTI_RS10790 and DESTI_RS26610 and DESTI_RS04210 and DESTI_RS27545 and DESTI_RS18360 and DESTI_RS14405 and DESTI_RS10005 and DESTI_RS20450 and DESTI_RS20250 and DESTI_RS15160 and DESTI_RS15765 and DESTI_RS02185) or (DESTI_RS20235 and DESTI_RS02175 and DESTI_RS18380 and DESTI_RS15775 and DESTI_RS04530 and DESTI_RS26625 and DESTI_RS04195 and DESTI_RS14395 and DESTI_RS20985 and DESTI_RS06815 and DESTI_RS27535 and DESTI_RS10015 and DESTI_RS21490 and DESTI_RS15150 and DESTI_RS23080 and DESTI_RS10800 and DESTI_RS09980 and DESTI_RS04535) | -